Pathway: Nicotinate and nicotinamide metabolism - Wolbachia endosymbiont of Aedes aegypti
KEGG pathway weg00760
Organism: Wolbachia endosymbiont of Aedes aegypti (Prokaryotes > Bacteria > Alphaproteobacteria > Wolbachia)
Projected from a reference pathway through KEGG orthologs, so not all of it need apply to this organism.
Class: Metabolism > Metabolism of cofactors and vitamins

[Reactions]
  Nicotinate D-ribonucleotide => Nicotinate D-ribonucleoside. Nicotinate D-ribonucleotide + H2O <=> Nicotinate D-ribonucleoside + Orthophosphate (R03346, EC 3.1.3.5). Catalysed by 5'/3'-nucleotidase: surE (L0Z57_05360).
  NAD+ => NADP+. ATP + NAD+ <=> ADP + NADP+ (R00104, EC 2.7.1.23). Catalysed by NAD+ kinase: L0Z57_04305.
  Nicotinamide D-ribonucleotide => Nicotinamide-beta-riboside. Nicotinamide D-ribonucleotide + H2O <=> Nicotinamide-beta-riboside + Orthophosphate (R02323, EC 3.1.3.5). Catalysed by 5'/3'-nucleotidase: surE.
